ME_matrix_GlcAer_WT (opencobra/cobratoolbox): Reactions with no subsystem (part 69 of 494)
Organism: an organism or community that the file does not name
61636 reactions.

- 6403 EF-G.GTP + 247 EF-Tu.GTP.ala1-tRNA + 247 EF-Tu.GTP.ala2-tRNA + 285 EF-Tu.GTP.arg1-tRNA + 19 EF-Tu.GTP.argU-tRNA + 361 EF-Tu.GTP.asn1-tRNA + 456 EF-Tu.GTP.asp1-tRNA + 57 EF-Tu.GTP.cysT-tRNA + 133 EF-Tu.GTP.gln1-tRNA + 114 EF-Tu.GTP.gln2-tRNA + 266 EF-Tu.GTP.glu1-tRNA + 513 EF-Tu.GTP.gly1-tRNA + 38 EF-Tu.GTP.glyT-tRNA + 19 EF-Tu.GTP.glyU-tRNA + 247 EF-Tu.GTP.hisR-tRNA + 342 EF-Tu.GTP.ile1-tRNA + 342 EF-Tu.GTP.leu1-tRNA + 19 EF-Tu.GTP.leu2-tRNA + 114 EF-Tu.GTP.leuU-tRNA + 38 EF-Tu.GTP.leuZ-tRNA + 266 EF-Tu.GTP.lys1-tRNA + 152 EF-Tu.GTP.met1-tRNA + 171 EF-Tu.GTP.phe1-tRNA + 228 EF-Tu.GTP.pro1-tRNA + 38 EF-Tu.GTP.pro2-tRNA + 38 EF-Tu.GTP.proL-tRNA + 95 EF-Tu.GTP.proM-tRNA + 38 EF-Tu.GTP.ser1-tRNA + 57 EF-Tu.GTP.ser3-tRNA + 19 EF-Tu.GTP.serT-tRNA + 247 EF-Tu.GTP.serV-tRNA + 171 EF-Tu.GTP.thr1-tRNA + 38 EF-Tu.GTP.thr2-tRNA + 38 EF-Tu.GTP.thr3-tRNA + 38 EF-Tu.GTP.thrU-tRNA + 95 EF-Tu.GTP.trpT-tRNA + 266 EF-Tu.GTP.tyr1-tRNA + 285 EF-Tu.GTP.val1-tRNA + 76 EF-Tu.GTP.val2-tRNA + 190 EF-Tu.GTP.val3-tRNA + 32015 mg2 + rib_ini_b0759_19 -> rib_70_elo1_b0759_19_cplx. tl_elo_b0759_19_rib1, no gene assigned.
- 6384 H2O + rib_70_elo1_b0759_19_cplx -> 6384 EF-G.GDP + 6384 EF-Tu.GDP + 247 ala1_tRNA + 247 ala2_tRNA + 285 arg1_tRNA + 19 argU_tRNA + 361 asn1_tRNA + 437 asp1_tRNA + 57 cysT_tRNA + 19 fmet_tRNA + 133 gln1_tRNA + 114 gln2_tRNA + 266 glu1_tRNA + 513 gly1_tRNA + 38 glyT_tRNA + 19 glyU_tRNA + 12768 H+ + 247 hisR_tRNA + 342 ile1_tRNA + 342 leu1_tRNA + 19 leu2_tRNA + 114 leuU_tRNA + 38 leuZ_tRNA + 266 lys1_tRNA + 152 met1_tRNA + 32015 mg2 + 171 phe1_tRNA + 12768 Phosphate + 228 pro1_tRNA + 38 pro2_tRNA + 38 proL_tRNA + 95 proM_tRNA + rib_70_elo2_b0759_19_cplx + 38 ser1_tRNA + 57 ser3_tRNA + 19 serT_tRNA + 247 serV_tRNA + 171 thr1_tRNA + 38 thr2_tRNA + 38 thr3_tRNA + 38 thrU_tRNA + 95 trpT_tRNA + 266 tyr1_tRNA + 285 val1_tRNA + 76 val2_tRNA + 190 val3_tRNA. tl_elo_b0759_19_rib2, no gene assigned.
- 337 EF-G.GTP + 13 EF-Tu.GTP.ala1-tRNA + 13 EF-Tu.GTP.ala2-tRNA + 15 EF-Tu.GTP.arg1-tRNA + EF-Tu.GTP.argU-tRNA + 19 EF-Tu.GTP.asn1-tRNA + 24 EF-Tu.GTP.asp1-tRNA + 3 EF-Tu.GTP.cysT-tRNA + 7 EF-Tu.GTP.gln1-tRNA + 6 EF-Tu.GTP.gln2-tRNA + 14 EF-Tu.GTP.glu1-tRNA + 27 EF-Tu.GTP.gly1-tRNA + 2 EF-Tu.GTP.glyT-tRNA + EF-Tu.GTP.glyU-tRNA + 13 EF-Tu.GTP.hisR-tRNA + 18 EF-Tu.GTP.ile1-tRNA + 18 EF-Tu.GTP.leu1-tRNA + EF-Tu.GTP.leu2-tRNA + 6 EF-Tu.GTP.leuU-tRNA + 2 EF-Tu.GTP.leuZ-tRNA + 14 EF-Tu.GTP.lys1-tRNA + 8 EF-Tu.GTP.met1-tRNA + 9 EF-Tu.GTP.phe1-tRNA + 12 EF-Tu.GTP.pro1-tRNA + 2 EF-Tu.GTP.pro2-tRNA + 2 EF-Tu.GTP.proL-tRNA + 5 EF-Tu.GTP.proM-tRNA + 2 EF-Tu.GTP.ser1-tRNA + 3 EF-Tu.GTP.ser3-tRNA + EF-Tu.GTP.serT-tRNA + 13 EF-Tu.GTP.serV-tRNA + 9 EF-Tu.GTP.thr1-tRNA + 2 EF-Tu.GTP.thr2-tRNA + 2 EF-Tu.GTP.thr3-tRNA + 2 EF-Tu.GTP.thrU-tRNA + 5 EF-Tu.GTP.trpT-tRNA + 14 EF-Tu.GTP.tyr1-tRNA + 15 EF-Tu.GTP.val1-tRNA + 4 EF-Tu.GTP.val2-tRNA + 10 EF-Tu.GTP.val3-tRNA + 1685 mg2 + rib_ini_b0759_1 -> rib_70_elo1_b0759_1_cplx. tl_elo_b0759_1_rib1, no gene assigned.
- 336 H2O + rib_70_elo1_b0759_1_cplx -> 336 EF-G.GDP + 336 EF-Tu.GDP + 13 ala1_tRNA + 13 ala2_tRNA + 15 arg1_tRNA + argU_tRNA + 19 asn1_tRNA + 23 asp1_tRNA + 3 cysT_tRNA + fmet_tRNA + 7 gln1_tRNA + 6 gln2_tRNA + 14 glu1_tRNA + 27 gly1_tRNA + 2 glyT_tRNA + glyU_tRNA + 672 H+ + 13 hisR_tRNA + 18 ile1_tRNA + 18 leu1_tRNA + leu2_tRNA + 6 leuU_tRNA + 2 leuZ_tRNA + 14 lys1_tRNA + 8 met1_tRNA + 1685 mg2 + 9 phe1_tRNA + 672 Phosphate + 12 pro1_tRNA + 2 pro2_tRNA + 2 proL_tRNA + 5 proM_tRNA + rib_70_elo2_b0759_1_cplx + 2 ser1_tRNA + 3 ser3_tRNA + serT_tRNA + 13 serV_tRNA + 9 thr1_tRNA + 2 thr2_tRNA + 2 thr3_tRNA + 2 thrU_tRNA + 5 trpT_tRNA + 14 tyr1_tRNA + 15 val1_tRNA + 4 val2_tRNA + 10 val3_tRNA. tl_elo_b0759_1_rib2, no gene assigned.
- 3033 EF-G.GTP + 117 EF-Tu.GTP.ala1-tRNA + 117 EF-Tu.GTP.ala2-tRNA + 135 EF-Tu.GTP.arg1-tRNA + 9 EF-Tu.GTP.argU-tRNA + 171 EF-Tu.GTP.asn1-tRNA + 216 EF-Tu.GTP.asp1-tRNA + 27 EF-Tu.GTP.cysT-tRNA + 63 EF-Tu.GTP.gln1-tRNA + 54 EF-Tu.GTP.gln2-tRNA + 126 EF-Tu.GTP.glu1-tRNA + 243 EF-Tu.GTP.gly1-tRNA + 18 EF-Tu.GTP.glyT-tRNA + 9 EF-Tu.GTP.glyU-tRNA + 117 EF-Tu.GTP.hisR-tRNA + 162 EF-Tu.GTP.ile1-tRNA + 162 EF-Tu.GTP.leu1-tRNA + 9 EF-Tu.GTP.leu2-tRNA + 54 EF-Tu.GTP.leuU-tRNA + 18 EF-Tu.GTP.leuZ-tRNA + 126 EF-Tu.GTP.lys1-tRNA + 72 EF-Tu.GTP.met1-tRNA + 81 EF-Tu.GTP.phe1-tRNA + 108 EF-Tu.GTP.pro1-tRNA + 18 EF-Tu.GTP.pro2-tRNA + 18 EF-Tu.GTP.proL-tRNA + 45 EF-Tu.GTP.proM-tRNA + 18 EF-Tu.GTP.ser1-tRNA + 27 EF-Tu.GTP.ser3-tRNA + 9 EF-Tu.GTP.serT-tRNA + 117 EF-Tu.GTP.serV-tRNA + 81 EF-Tu.GTP.thr1-tRNA + 18 EF-Tu.GTP.thr2-tRNA + 18 EF-Tu.GTP.thr3-tRNA + 18 EF-Tu.GTP.thrU-tRNA + 45 EF-Tu.GTP.trpT-tRNA + 126 EF-Tu.GTP.tyr1-tRNA + 135 EF-Tu.GTP.val1-tRNA + 36 EF-Tu.GTP.val2-tRNA + 90 EF-Tu.GTP.val3-tRNA + 15165 mg2 + rib_ini_b0759_9 -> rib_70_elo1_b0759_9_cplx. tl_elo_b0759_9_rib1, no gene assigned.
- 3024 H2O + rib_70_elo1_b0759_9_cplx -> 3024 EF-G.GDP + 3024 EF-Tu.GDP + 117 ala1_tRNA + 117 ala2_tRNA + 135 arg1_tRNA + 9 argU_tRNA + 171 asn1_tRNA + 207 asp1_tRNA + 27 cysT_tRNA + 9 fmet_tRNA + 63 gln1_tRNA + 54 gln2_tRNA + 126 glu1_tRNA + 243 gly1_tRNA + 18 glyT_tRNA + 9 glyU_tRNA + 6048 H+ + 117 hisR_tRNA + 162 ile1_tRNA + 162 leu1_tRNA + 9 leu2_tRNA + 54 leuU_tRNA + 18 leuZ_tRNA + 126 lys1_tRNA + 72 met1_tRNA + 15165 mg2 + 81 phe1_tRNA + 6048 Phosphate + 108 pro1_tRNA + 18 pro2_tRNA + 18 proL_tRNA + 45 proM_tRNA + rib_70_elo2_b0759_9_cplx + 18 ser1_tRNA + 27 ser3_tRNA + 9 serT_tRNA + 117 serV_tRNA + 81 thr1_tRNA + 18 thr2_tRNA + 18 thr3_tRNA + 18 thrU_tRNA + 45 trpT_tRNA + 126 tyr1_tRNA + 135 val1_tRNA + 36 val2_tRNA + 90 val3_tRNA. tl_elo_b0759_9_rib2, no gene assigned.
- 3840 EF-G.GTP + 495 EF-Tu.GTP.ala1-tRNA + 135 EF-Tu.GTP.ala2-tRNA + 105 EF-Tu.GTP.arg1-tRNA + 135 EF-Tu.GTP.asn1-tRNA + 240 EF-Tu.GTP.asp1-tRNA + 105 EF-Tu.GTP.gln1-tRNA + 15 EF-Tu.GTP.gln2-tRNA + 180 EF-Tu.GTP.glu1-tRNA + 165 EF-Tu.GTP.gly1-tRNA + 30 EF-Tu.GTP.glyT-tRNA + 75 EF-Tu.GTP.glyU-tRNA + 45 EF-Tu.GTP.hisR-tRNA + 150 EF-Tu.GTP.ile1-tRNA + 225 EF-Tu.GTP.leu1-tRNA + 30 EF-Tu.GTP.leu2-tRNA + 60 EF-Tu.GTP.leuU-tRNA + 330 EF-Tu.GTP.lys1-tRNA + 30 EF-Tu.GTP.met1-tRNA + 165 EF-Tu.GTP.phe1-tRNA + 90 EF-Tu.GTP.pro1-tRNA + 30 EF-Tu.GTP.pro2-tRNA + 15 EF-Tu.GTP.proL-tRNA + 15 EF-Tu.GTP.proM-tRNA + 105 EF-Tu.GTP.ser2-tRNA + 15 EF-Tu.GTP.ser3-tRNA + 60 EF-Tu.GTP.serT-tRNA + 60 EF-Tu.GTP.serV-tRNA + 45 EF-Tu.GTP.thr1-tRNA + 45 EF-Tu.GTP.thr2-tRNA + 60 EF-Tu.GTP.thr3-tRNA + 60 EF-Tu.GTP.thrU-tRNA + 60 EF-Tu.GTP.trpT-tRNA + 105 EF-Tu.GTP.tyr1-tRNA + 150 EF-Tu.GTP.val1-tRNA + 45 EF-Tu.GTP.val2-tRNA + 165 EF-Tu.GTP.val3-tRNA + 19200 mg2 + rib_ini_b0763_15 -> rib_70_elo1_b0763_15_cplx. tl_elo_b0763_15_rib1, no gene assigned.
- 3825 H2O + rib_70_elo1_b0763_15_cplx -> 3825 EF-G.GDP + 3825 EF-Tu.GDP + 495 ala1_tRNA + 135 ala2_tRNA + 105 arg1_tRNA + 135 asn1_tRNA + 240 asp1_tRNA + 15 fmet_tRNA + 105 gln1_tRNA + 15 gln2_tRNA + 180 glu1_tRNA + 165 gly1_tRNA + 30 glyT_tRNA + 75 glyU_tRNA + 7650 H+ + 45 hisR_tRNA + 150 ile1_tRNA + 225 leu1_tRNA + 30 leu2_tRNA + 60 leuU_tRNA + 315 lys1_tRNA + 30 met1_tRNA + 19200 mg2 + 165 phe1_tRNA + 7650 Phosphate + 90 pro1_tRNA + 30 pro2_tRNA + 15 proL_tRNA + 15 proM_tRNA + rib_70_elo2_b0763_15_cplx + 105 ser2_tRNA + 15 ser3_tRNA + 60 serT_tRNA + 60 serV_tRNA + 45 thr1_tRNA + 45 thr2_tRNA + 60 thr3_tRNA + 60 thrU_tRNA + 60 trpT_tRNA + 105 tyr1_tRNA + 150 val1_tRNA + 45 val2_tRNA + 165 val3_tRNA. tl_elo_b0763_15_rib2, no gene assigned.
- 256 EF-G.GTP + 33 EF-Tu.GTP.ala1-tRNA + 9 EF-Tu.GTP.ala2-tRNA + 7 EF-Tu.GTP.arg1-tRNA + 9 EF-Tu.GTP.asn1-tRNA + 16 EF-Tu.GTP.asp1-tRNA + 7 EF-Tu.GTP.gln1-tRNA + EF-Tu.GTP.gln2-tRNA + 12 EF-Tu.GTP.glu1-tRNA + 11 EF-Tu.GTP.gly1-tRNA + 2 EF-Tu.GTP.glyT-tRNA + 5 EF-Tu.GTP.glyU-tRNA + 3 EF-Tu.GTP.hisR-tRNA + 10 EF-Tu.GTP.ile1-tRNA + 15 EF-Tu.GTP.leu1-tRNA + 2 EF-Tu.GTP.leu2-tRNA + 4 EF-Tu.GTP.leuU-tRNA + 22 EF-Tu.GTP.lys1-tRNA + 2 EF-Tu.GTP.met1-tRNA + 11 EF-Tu.GTP.phe1-tRNA + 6 EF-Tu.GTP.pro1-tRNA + 2 EF-Tu.GTP.pro2-tRNA + EF-Tu.GTP.proL-tRNA + EF-Tu.GTP.proM-tRNA + 7 EF-Tu.GTP.ser2-tRNA + EF-Tu.GTP.ser3-tRNA + 4 EF-Tu.GTP.serT-tRNA + 4 EF-Tu.GTP.serV-tRNA + 3 EF-Tu.GTP.thr1-tRNA + 3 EF-Tu.GTP.thr2-tRNA + 4 EF-Tu.GTP.thr3-tRNA + 4 EF-Tu.GTP.thrU-tRNA + 4 EF-Tu.GTP.trpT-tRNA + 7 EF-Tu.GTP.tyr1-tRNA + 10 EF-Tu.GTP.val1-tRNA + 3 EF-Tu.GTP.val2-tRNA + 11 EF-Tu.GTP.val3-tRNA + 1280 mg2 + rib_ini_b0763_1 -> rib_70_elo1_b0763_1_cplx. tl_elo_b0763_1_rib1, no gene assigned.
- 255 H2O + rib_70_elo1_b0763_1_cplx -> 255 EF-G.GDP + 255 EF-Tu.GDP + 33 ala1_tRNA + 9 ala2_tRNA + 7 arg1_tRNA + 9 asn1_tRNA + 16 asp1_tRNA + fmet_tRNA + 7 gln1_tRNA + gln2_tRNA + 12 glu1_tRNA + 11 gly1_tRNA + 2 glyT_tRNA + 5 glyU_tRNA + 510 H+ + 3 hisR_tRNA + 10 ile1_tRNA + 15 leu1_tRNA + 2 leu2_tRNA + 4 leuU_tRNA + 21 lys1_tRNA + 2 met1_tRNA + 1280 mg2 + 11 phe1_tRNA + 510 Phosphate + 6 pro1_tRNA + 2 pro2_tRNA + proL_tRNA + proM_tRNA + rib_70_elo2_b0763_1_cplx + 7 ser2_tRNA + ser3_tRNA + 4 serT_tRNA + 4 serV_tRNA + 3 thr1_tRNA + 3 thr2_tRNA + 4 thr3_tRNA + 4 thrU_tRNA + 4 trpT_tRNA + 7 tyr1_tRNA + 10 val1_tRNA + 3 val2_tRNA + 11 val3_tRNA. tl_elo_b0763_1_rib2, no gene assigned.
- 1792 EF-G.GTP + 231 EF-Tu.GTP.ala1-tRNA + 63 EF-Tu.GTP.ala2-tRNA + 49 EF-Tu.GTP.arg1-tRNA + 63 EF-Tu.GTP.asn1-tRNA + 112 EF-Tu.GTP.asp1-tRNA + 49 EF-Tu.GTP.gln1-tRNA + 7 EF-Tu.GTP.gln2-tRNA + 84 EF-Tu.GTP.glu1-tRNA + 77 EF-Tu.GTP.gly1-tRNA + 14 EF-Tu.GTP.glyT-tRNA + 35 EF-Tu.GTP.glyU-tRNA + 21 EF-Tu.GTP.hisR-tRNA + 70 EF-Tu.GTP.ile1-tRNA + 105 EF-Tu.GTP.leu1-tRNA + 14 EF-Tu.GTP.leu2-tRNA + 28 EF-Tu.GTP.leuU-tRNA + 154 EF-Tu.GTP.lys1-tRNA + 14 EF-Tu.GTP.met1-tRNA + 77 EF-Tu.GTP.phe1-tRNA + 42 EF-Tu.GTP.pro1-tRNA + 14 EF-Tu.GTP.pro2-tRNA + 7 EF-Tu.GTP.proL-tRNA + 7 EF-Tu.GTP.proM-tRNA + 49 EF-Tu.GTP.ser2-tRNA + 7 EF-Tu.GTP.ser3-tRNA + 28 EF-Tu.GTP.serT-tRNA + 28 EF-Tu.GTP.serV-tRNA + 21 EF-Tu.GTP.thr1-tRNA + 21 EF-Tu.GTP.thr2-tRNA + 28 EF-Tu.GTP.thr3-tRNA + 28 EF-Tu.GTP.thrU-tRNA + 28 EF-Tu.GTP.trpT-tRNA + 49 EF-Tu.GTP.tyr1-tRNA + 70 EF-Tu.GTP.val1-tRNA + 21 EF-Tu.GTP.val2-tRNA + 77 EF-Tu.GTP.val3-tRNA + 8960 mg2 + rib_ini_b0763_7 -> rib_70_elo1_b0763_7_cplx. tl_elo_b0763_7_rib1, no gene assigned.
- 1785 H2O + rib_70_elo1_b0763_7_cplx -> 1785 EF-G.GDP + 1785 EF-Tu.GDP + 231 ala1_tRNA + 63 ala2_tRNA + 49 arg1_tRNA + 63 asn1_tRNA + 112 asp1_tRNA + 7 fmet_tRNA + 49 gln1_tRNA + 7 gln2_tRNA + 84 glu1_tRNA + 77 gly1_tRNA + 14 glyT_tRNA + 35 glyU_tRNA + 3570 H+ + 21 hisR_tRNA + 70 ile1_tRNA + 105 leu1_tRNA + 14 leu2_tRNA + 28 leuU_tRNA + 147 lys1_tRNA + 14 met1_tRNA + 8960 mg2 + 77 phe1_tRNA + 3570 Phosphate + 42 pro1_tRNA + 14 pro2_tRNA + 7 proL_tRNA + 7 proM_tRNA + rib_70_elo2_b0763_7_cplx + 49 ser2_tRNA + 7 ser3_tRNA + 28 serT_tRNA + 28 serV_tRNA + 21 thr1_tRNA + 21 thr2_tRNA + 28 thr3_tRNA + 28 thrU_tRNA + 28 trpT_tRNA + 49 tyr1_tRNA + 70 val1_tRNA + 21 val2_tRNA + 77 val3_tRNA. tl_elo_b0763_7_rib2, no gene assigned.
- 2964 EF-G.GTP + 208 EF-Tu.GTP.ala1-tRNA + 104 EF-Tu.GTP.ala2-tRNA + 143 EF-Tu.GTP.arg1-tRNA + 39 EF-Tu.GTP.argU-tRNA + 39 EF-Tu.GTP.argX-tRNA + 13 EF-Tu.GTP.asn1-tRNA + 52 EF-Tu.GTP.asp1-tRNA + 26 EF-Tu.GTP.cysT-tRNA + 39 EF-Tu.GTP.gln1-tRNA + 117 EF-Tu.GTP.glu1-tRNA + 130 EF-Tu.GTP.gly1-tRNA + 52 EF-Tu.GTP.glyT-tRNA + 78 EF-Tu.GTP.glyU-tRNA + 13 EF-Tu.GTP.hisR-tRNA + 221 EF-Tu.GTP.ile1-tRNA + 13 EF-Tu.GTP.ile2-tRNA + 286 EF-Tu.GTP.leu1-tRNA + 13 EF-Tu.GTP.leu2-tRNA + 39 EF-Tu.GTP.leuU-tRNA + 13 EF-Tu.GTP.leuW-tRNA + 117 EF-Tu.GTP.leuZ-tRNA + 39 EF-Tu.GTP.lys1-tRNA + 65 EF-Tu.GTP.met1-tRNA + 195 EF-Tu.GTP.phe1-tRNA + 91 EF-Tu.GTP.pro1-tRNA + 26 EF-Tu.GTP.pro2-tRNA + 26 EF-Tu.GTP.proL-tRNA + 13 EF-Tu.GTP.proM-tRNA + 26 EF-Tu.GTP.ser1-tRNA + 52 EF-Tu.GTP.ser2-tRNA + 39 EF-Tu.GTP.ser3-tRNA + 13 EF-Tu.GTP.serT-tRNA + 78 EF-Tu.GTP.serV-tRNA + 104 EF-Tu.GTP.thr1-tRNA + 13 EF-Tu.GTP.thr2-tRNA + 52 EF-Tu.GTP.thr3-tRNA + 13 EF-Tu.GTP.thrU-tRNA + 78 EF-Tu.GTP.trpT-tRNA + 39 EF-Tu.GTP.tyr1-tRNA + 104 EF-Tu.GTP.val1-tRNA + 52 EF-Tu.GTP.val2-tRNA + 91 EF-Tu.GTP.val3-tRNA + 14820 mg2 + rib_ini_b0764_13 -> rib_70_elo1_b0764_13_cplx. tl_elo_b0764_13_rib1, no gene assigned.
- 2951 H2O + rib_70_elo1_b0764_13_cplx -> 2951 EF-G.GDP + 2951 EF-Tu.GDP + 208 ala1_tRNA + 104 ala2_tRNA + 130 arg1_tRNA + 39 argU_tRNA + 39 argX_tRNA + 13 asn1_tRNA + 52 asp1_tRNA + 26 cysT_tRNA + 13 fmet_tRNA + 39 gln1_tRNA + 117 glu1_tRNA + 130 gly1_tRNA + 52 glyT_tRNA + 78 glyU_tRNA + 5902 H+ + 13 hisR_tRNA + 221 ile1_tRNA + 13 ile2_tRNA + 286 leu1_tRNA + 13 leu2_tRNA + 39 leuU_tRNA + 13 leuW_tRNA + 117 leuZ_tRNA + 39 lys1_tRNA + 65 met1_tRNA + 14820 mg2 + 195 phe1_tRNA + 5902 Phosphate + 91 pro1_tRNA + 26 pro2_tRNA + 26 proL_tRNA + 13 proM_tRNA + rib_70_elo2_b0764_13_cplx + 26 ser1_tRNA + 52 ser2_tRNA + 39 ser3_tRNA + 13 serT_tRNA + 78 serV_tRNA + 104 thr1_tRNA + 13 thr2_tRNA + 52 thr3_tRNA + 13 thrU_tRNA + 78 trpT_tRNA + 39 tyr1_tRNA + 104 val1_tRNA + 52 val2_tRNA + 91 val3_tRNA. tl_elo_b0764_13_rib2, no gene assigned.
- 228 EF-G.GTP + 16 EF-Tu.GTP.ala1-tRNA + 8 EF-Tu.GTP.ala2-tRNA + 11 EF-Tu.GTP.arg1-tRNA + 3 EF-Tu.GTP.argU-tRNA + 3 EF-Tu.GTP.argX-tRNA + EF-Tu.GTP.asn1-tRNA + 4 EF-Tu.GTP.asp1-tRNA + 2 EF-Tu.GTP.cysT-tRNA + 3 EF-Tu.GTP.gln1-tRNA + 9 EF-Tu.GTP.glu1-tRNA + 10 EF-Tu.GTP.gly1-tRNA + 4 EF-Tu.GTP.glyT-tRNA + 6 EF-Tu.GTP.glyU-tRNA + EF-Tu.GTP.hisR-tRNA + 17 EF-Tu.GTP.ile1-tRNA + EF-Tu.GTP.ile2-tRNA + 22 EF-Tu.GTP.leu1-tRNA + EF-Tu.GTP.leu2-tRNA + 3 EF-Tu.GTP.leuU-tRNA + EF-Tu.GTP.leuW-tRNA + 9 EF-Tu.GTP.leuZ-tRNA + 3 EF-Tu.GTP.lys1-tRNA + 5 EF-Tu.GTP.met1-tRNA + 15 EF-Tu.GTP.phe1-tRNA + 7 EF-Tu.GTP.pro1-tRNA + 2 EF-Tu.GTP.pro2-tRNA + 2 EF-Tu.GTP.proL-tRNA + EF-Tu.GTP.proM-tRNA + 2 EF-Tu.GTP.ser1-tRNA + 4 EF-Tu.GTP.ser2-tRNA + 3 EF-Tu.GTP.ser3-tRNA + EF-Tu.GTP.serT-tRNA + 6 EF-Tu.GTP.serV-tRNA + 8 EF-Tu.GTP.thr1-tRNA + EF-Tu.GTP.thr2-tRNA + 4 EF-Tu.GTP.thr3-tRNA + EF-Tu.GTP.thrU-tRNA + 6 EF-Tu.GTP.trpT-tRNA + 3 EF-Tu.GTP.tyr1-tRNA + 8 EF-Tu.GTP.val1-tRNA + 4 EF-Tu.GTP.val2-tRNA + 7 EF-Tu.GTP.val3-tRNA + 1140 mg2 + rib_ini_b0764_1 -> rib_70_elo1_b0764_1_cplx. tl_elo_b0764_1_rib1, no gene assigned.
- 227 H2O + rib_70_elo1_b0764_1_cplx -> 227 EF-G.GDP + 227 EF-Tu.GDP + 16 ala1_tRNA + 8 ala2_tRNA + 10 arg1_tRNA + 3 argU_tRNA + 3 argX_tRNA + asn1_tRNA + 4 asp1_tRNA + 2 cysT_tRNA + fmet_tRNA + 3 gln1_tRNA + 9 glu1_tRNA + 10 gly1_tRNA + 4 glyT_tRNA + 6 glyU_tRNA + 454 H+ + hisR_tRNA + 17 ile1_tRNA + ile2_tRNA + 22 leu1_tRNA + leu2_tRNA + 3 leuU_tRNA + leuW_tRNA + 9 leuZ_tRNA + 3 lys1_tRNA + 5 met1_tRNA + 1140 mg2 + 15 phe1_tRNA + 454 Phosphate + 7 pro1_tRNA + 2 pro2_tRNA + 2 proL_tRNA + proM_tRNA + rib_70_elo2_b0764_1_cplx + 2 ser1_tRNA + 4 ser2_tRNA + 3 ser3_tRNA + serT_tRNA + 6 serV_tRNA + 8 thr1_tRNA + thr2_tRNA + 4 thr3_tRNA + thrU_tRNA + 6 trpT_tRNA + 3 tyr1_tRNA + 8 val1_tRNA + 4 val2_tRNA + 7 val3_tRNA. tl_elo_b0764_1_rib2, no gene assigned.
- 1368 EF-G.GTP + 96 EF-Tu.GTP.ala1-tRNA + 48 EF-Tu.GTP.ala2-tRNA + 66 EF-Tu.GTP.arg1-tRNA + 18 EF-Tu.GTP.argU-tRNA + 18 EF-Tu.GTP.argX-tRNA + 6 EF-Tu.GTP.asn1-tRNA + 24 EF-Tu.GTP.asp1-tRNA + 12 EF-Tu.GTP.cysT-tRNA + 18 EF-Tu.GTP.gln1-tRNA + 54 EF-Tu.GTP.glu1-tRNA + 60 EF-Tu.GTP.gly1-tRNA + 24 EF-Tu.GTP.glyT-tRNA + 36 EF-Tu.GTP.glyU-tRNA + 6 EF-Tu.GTP.hisR-tRNA + 102 EF-Tu.GTP.ile1-tRNA + 6 EF-Tu.GTP.ile2-tRNA + 132 EF-Tu.GTP.leu1-tRNA + 6 EF-Tu.GTP.leu2-tRNA + 18 EF-Tu.GTP.leuU-tRNA + 6 EF-Tu.GTP.leuW-tRNA + 54 EF-Tu.GTP.leuZ-tRNA + 18 EF-Tu.GTP.lys1-tRNA + 30 EF-Tu.GTP.met1-tRNA + 90 EF-Tu.GTP.phe1-tRNA + 42 EF-Tu.GTP.pro1-tRNA + 12 EF-Tu.GTP.pro2-tRNA + 12 EF-Tu.GTP.proL-tRNA + 6 EF-Tu.GTP.proM-tRNA + 12 EF-Tu.GTP.ser1-tRNA + 24 EF-Tu.GTP.ser2-tRNA + 18 EF-Tu.GTP.ser3-tRNA + 6 EF-Tu.GTP.serT-tRNA + 36 EF-Tu.GTP.serV-tRNA + 48 EF-Tu.GTP.thr1-tRNA + 6 EF-Tu.GTP.thr2-tRNA + 24 EF-Tu.GTP.thr3-tRNA + 6 EF-Tu.GTP.thrU-tRNA + 36 EF-Tu.GTP.trpT-tRNA + 18 EF-Tu.GTP.tyr1-tRNA + 48 EF-Tu.GTP.val1-tRNA + 24 EF-Tu.GTP.val2-tRNA + 42 EF-Tu.GTP.val3-tRNA + 6840 mg2 + rib_ini_b0764_6 -> rib_70_elo1_b0764_6_cplx. tl_elo_b0764_6_rib1, no gene assigned.
- 1362 H2O + rib_70_elo1_b0764_6_cplx -> 1362 EF-G.GDP + 1362 EF-Tu.GDP + 96 ala1_tRNA + 48 ala2_tRNA + 60 arg1_tRNA + 18 argU_tRNA + 18 argX_tRNA + 6 asn1_tRNA + 24 asp1_tRNA + 12 cysT_tRNA + 6 fmet_tRNA + 18 gln1_tRNA + 54 glu1_tRNA + 60 gly1_tRNA + 24 glyT_tRNA + 36 glyU_tRNA + 2724 H+ + 6 hisR_tRNA + 102 ile1_tRNA + 6 ile2_tRNA + 132 leu1_tRNA + 6 leu2_tRNA + 18 leuU_tRNA + 6 leuW_tRNA + 54 leuZ_tRNA + 18 lys1_tRNA + 30 met1_tRNA + 6840 mg2 + 90 phe1_tRNA + 2724 Phosphate + 42 pro1_tRNA + 12 pro2_tRNA + 12 proL_tRNA + 6 proM_tRNA + rib_70_elo2_b0764_6_cplx + 12 ser1_tRNA + 24 ser2_tRNA + 18 ser3_tRNA + 6 serT_tRNA + 36 serV_tRNA + 48 thr1_tRNA + 6 thr2_tRNA + 24 thr3_tRNA + 6 thrU_tRNA + 36 trpT_tRNA + 18 tyr1_tRNA + 48 val1_tRNA + 24 val2_tRNA + 42 val3_tRNA. tl_elo_b0764_6_rib2, no gene assigned.
- 3510 EF-G.GTP + 190 EF-Tu.GTP.ala1-tRNA + 70 EF-Tu.GTP.ala2-tRNA + 130 EF-Tu.GTP.arg1-tRNA + 10 EF-Tu.GTP.argU-tRNA + 10 EF-Tu.GTP.argW-tRNA + 70 EF-Tu.GTP.argX-tRNA + 150 EF-Tu.GTP.asn1-tRNA + 150 EF-Tu.GTP.asp1-tRNA + 20 EF-Tu.GTP.cysT-tRNA + 90 EF-Tu.GTP.gln1-tRNA + 80 EF-Tu.GTP.gln2-tRNA + 210 EF-Tu.GTP.glu1-tRNA + 200 EF-Tu.GTP.gly1-tRNA + 30 EF-Tu.GTP.glyT-tRNA + 20 EF-Tu.GTP.glyU-tRNA + 80 EF-Tu.GTP.hisR-tRNA + 200 EF-Tu.GTP.ile1-tRNA + 10 EF-Tu.GTP.ile2-tRNA + 350 EF-Tu.GTP.leu1-tRNA + 90 EF-Tu.GTP.leu2-tRNA + 50 EF-Tu.GTP.leuU-tRNA + 20 EF-Tu.GTP.leuW-tRNA + 30 EF-Tu.GTP.leuZ-tRNA + 170 EF-Tu.GTP.lys1-tRNA + 60 EF-Tu.GTP.met1-tRNA + 60 EF-Tu.GTP.phe1-tRNA + 150 EF-Tu.GTP.pro1-tRNA + 20 EF-Tu.GTP.pro2-tRNA + 10 EF-Tu.GTP.proL-tRNA + 10 EF-Tu.GTP.proM-tRNA + 40 EF-Tu.GTP.ser1-tRNA + 10 EF-Tu.GTP.ser2-tRNA + 40 EF-Tu.GTP.ser3-tRNA + 10 EF-Tu.GTP.serT-tRNA + 120 EF-Tu.GTP.serV-tRNA + 30 EF-Tu.GTP.thr1-tRNA + 30 EF-Tu.GTP.thr2-tRNA + 60 EF-Tu.GTP.thr3-tRNA + 20 EF-Tu.GTP.thrU-tRNA + 60 EF-Tu.GTP.trpT-tRNA + 80 EF-Tu.GTP.tyr1-tRNA + 150 EF-Tu.GTP.val1-tRNA + 60 EF-Tu.GTP.val2-tRNA + 60 EF-Tu.GTP.val3-tRNA + 17550 mg2 + rib_ini_b0765_10 -> rib_70_elo1_b0765_10_cplx. tl_elo_b0765_10_rib1, no gene assigned.
- 3500 H2O + rib_70_elo1_b0765_10_cplx -> 3500 EF-G.GDP + 3500 EF-Tu.GDP + 190 ala1_tRNA + 60 ala2_tRNA + 130 arg1_tRNA + 10 argU_tRNA + 10 argW_tRNA + 70 argX_tRNA + 150 asn1_tRNA + 150 asp1_tRNA + 20 cysT_tRNA + 10 fmet_tRNA + 90 gln1_tRNA + 80 gln2_tRNA + 210 glu1_tRNA + 200 gly1_tRNA + 30 glyT_tRNA + 20 glyU_tRNA + 7000 H+ + 80 hisR_tRNA + 200 ile1_tRNA + 10 ile2_tRNA + 350 leu1_tRNA + 90 leu2_tRNA + 50 leuU_tRNA + 20 leuW_tRNA + 30 leuZ_tRNA + 170 lys1_tRNA + 60 met1_tRNA + 17550 mg2 + 60 phe1_tRNA + 7000 Phosphate + 150 pro1_tRNA + 20 pro2_tRNA + 10 proL_tRNA + 10 proM_tRNA + rib_70_elo2_b0765_10_cplx + 40 ser1_tRNA + 10 ser2_tRNA + 40 ser3_tRNA + 10 serT_tRNA + 120 serV_tRNA + 30 thr1_tRNA + 30 thr2_tRNA + 60 thr3_tRNA + 20 thrU_tRNA + 60 trpT_tRNA + 80 tyr1_tRNA + 150 val1_tRNA + 60 val2_tRNA + 60 val3_tRNA. tl_elo_b0765_10_rib2, no gene assigned.
- 351 EF-G.GTP + 19 EF-Tu.GTP.ala1-tRNA + 7 EF-Tu.GTP.ala2-tRNA + 13 EF-Tu.GTP.arg1-tRNA + EF-Tu.GTP.argU-tRNA + EF-Tu.GTP.argW-tRNA + 7 EF-Tu.GTP.argX-tRNA + 15 EF-Tu.GTP.asn1-tRNA + 15 EF-Tu.GTP.asp1-tRNA + 2 EF-Tu.GTP.cysT-tRNA + 9 EF-Tu.GTP.gln1-tRNA + 8 EF-Tu.GTP.gln2-tRNA + 21 EF-Tu.GTP.glu1-tRNA + 20 EF-Tu.GTP.gly1-tRNA + 3 EF-Tu.GTP.glyT-tRNA + 2 EF-Tu.GTP.glyU-tRNA + 8 EF-Tu.GTP.hisR-tRNA + 20 EF-Tu.GTP.ile1-tRNA + EF-Tu.GTP.ile2-tRNA + 35 EF-Tu.GTP.leu1-tRNA + 9 EF-Tu.GTP.leu2-tRNA + 5 EF-Tu.GTP.leuU-tRNA + 2 EF-Tu.GTP.leuW-tRNA + 3 EF-Tu.GTP.leuZ-tRNA + 17 EF-Tu.GTP.lys1-tRNA + 6 EF-Tu.GTP.met1-tRNA + 6 EF-Tu.GTP.phe1-tRNA + 15 EF-Tu.GTP.pro1-tRNA + 2 EF-Tu.GTP.pro2-tRNA + EF-Tu.GTP.proL-tRNA + EF-Tu.GTP.proM-tRNA + 4 EF-Tu.GTP.ser1-tRNA + EF-Tu.GTP.ser2-tRNA + 4 EF-Tu.GTP.ser3-tRNA + EF-Tu.GTP.serT-tRNA + 12 EF-Tu.GTP.serV-tRNA + 3 EF-Tu.GTP.thr1-tRNA + 3 EF-Tu.GTP.thr2-tRNA + 6 EF-Tu.GTP.thr3-tRNA + 2 EF-Tu.GTP.thrU-tRNA + 6 EF-Tu.GTP.trpT-tRNA + 8 EF-Tu.GTP.tyr1-tRNA + 15 EF-Tu.GTP.val1-tRNA + 6 EF-Tu.GTP.val2-tRNA + 6 EF-Tu.GTP.val3-tRNA + 1755 mg2 + rib_ini_b0765_1 -> rib_70_elo1_b0765_1_cplx. tl_elo_b0765_1_rib1, no gene assigned.
- 350 H2O + rib_70_elo1_b0765_1_cplx -> 350 EF-G.GDP + 350 EF-Tu.GDP + 19 ala1_tRNA + 6 ala2_tRNA + 13 arg1_tRNA + argU_tRNA + argW_tRNA + 7 argX_tRNA + 15 asn1_tRNA + 15 asp1_tRNA + 2 cysT_tRNA + fmet_tRNA + 9 gln1_tRNA + 8 gln2_tRNA + 21 glu1_tRNA + 20 gly1_tRNA + 3 glyT_tRNA + 2 glyU_tRNA + 700 H+ + 8 hisR_tRNA + 20 ile1_tRNA + ile2_tRNA + 35 leu1_tRNA + 9 leu2_tRNA + 5 leuU_tRNA + 2 leuW_tRNA + 3 leuZ_tRNA + 17 lys1_tRNA + 6 met1_tRNA + 1755 mg2 + 6 phe1_tRNA + 700 Phosphate + 15 pro1_tRNA + 2 pro2_tRNA + proL_tRNA + proM_tRNA + rib_70_elo2_b0765_1_cplx + 4 ser1_tRNA + ser2_tRNA + 4 ser3_tRNA + serT_tRNA + 12 serV_tRNA + 3 thr1_tRNA + 3 thr2_tRNA + 6 thr3_tRNA + 2 thrU_tRNA + 6 trpT_tRNA + 8 tyr1_tRNA + 15 val1_tRNA + 6 val2_tRNA + 6 val3_tRNA. tl_elo_b0765_1_rib2, no gene assigned.
- 7020 EF-G.GTP + 380 EF-Tu.GTP.ala1-tRNA + 140 EF-Tu.GTP.ala2-tRNA + 260 EF-Tu.GTP.arg1-tRNA + 20 EF-Tu.GTP.argU-tRNA + 20 EF-Tu.GTP.argW-tRNA + 140 EF-Tu.GTP.argX-tRNA + 300 EF-Tu.GTP.asn1-tRNA + 300 EF-Tu.GTP.asp1-tRNA + 40 EF-Tu.GTP.cysT-tRNA + 180 EF-Tu.GTP.gln1-tRNA + 160 EF-Tu.GTP.gln2-tRNA + 420 EF-Tu.GTP.glu1-tRNA + 400 EF-Tu.GTP.gly1-tRNA + 60 EF-Tu.GTP.glyT-tRNA + 40 EF-Tu.GTP.glyU-tRNA + 160 EF-Tu.GTP.hisR-tRNA + 400 EF-Tu.GTP.ile1-tRNA + 20 EF-Tu.GTP.ile2-tRNA + 700 EF-Tu.GTP.leu1-tRNA + 180 EF-Tu.GTP.leu2-tRNA + 100 EF-Tu.GTP.leuU-tRNA + 40 EF-Tu.GTP.leuW-tRNA + 60 EF-Tu.GTP.leuZ-tRNA + 340 EF-Tu.GTP.lys1-tRNA + 120 EF-Tu.GTP.met1-tRNA + 120 EF-Tu.GTP.phe1-tRNA + 300 EF-Tu.GTP.pro1-tRNA + 40 EF-Tu.GTP.pro2-tRNA + 20 EF-Tu.GTP.proL-tRNA + 20 EF-Tu.GTP.proM-tRNA + 80 EF-Tu.GTP.ser1-tRNA + 20 EF-Tu.GTP.ser2-tRNA + 80 EF-Tu.GTP.ser3-tRNA + 20 EF-Tu.GTP.serT-tRNA + 240 EF-Tu.GTP.serV-tRNA + 60 EF-Tu.GTP.thr1-tRNA + 60 EF-Tu.GTP.thr2-tRNA + 120 EF-Tu.GTP.thr3-tRNA + 40 EF-Tu.GTP.thrU-tRNA + 120 EF-Tu.GTP.trpT-tRNA + 160 EF-Tu.GTP.tyr1-tRNA + 300 EF-Tu.GTP.val1-tRNA + 120 EF-Tu.GTP.val2-tRNA + 120 EF-Tu.GTP.val3-tRNA + 35100 mg2 + rib_ini_b0765_20 -> rib_70_elo1_b0765_20_cplx. tl_elo_b0765_20_rib1, no gene assigned.
- 7000 H2O + rib_70_elo1_b0765_20_cplx -> 7000 EF-G.GDP + 7000 EF-Tu.GDP + 380 ala1_tRNA + 120 ala2_tRNA + 260 arg1_tRNA + 20 argU_tRNA + 20 argW_tRNA + 140 argX_tRNA + 300 asn1_tRNA + 300 asp1_tRNA + 40 cysT_tRNA + 20 fmet_tRNA + 180 gln1_tRNA + 160 gln2_tRNA + 420 glu1_tRNA + 400 gly1_tRNA + 60 glyT_tRNA + 40 glyU_tRNA + 14000 H+ + 160 hisR_tRNA + 400 ile1_tRNA + 20 ile2_tRNA + 700 leu1_tRNA + 180 leu2_tRNA + 100 leuU_tRNA + 40 leuW_tRNA + 60 leuZ_tRNA + 340 lys1_tRNA + 120 met1_tRNA + 35100 mg2 + 120 phe1_tRNA + 14000 Phosphate + 300 pro1_tRNA + 40 pro2_tRNA + 20 proL_tRNA + 20 proM_tRNA + rib_70_elo2_b0765_20_cplx + 80 ser1_tRNA + 20 ser2_tRNA + 80 ser3_tRNA + 20 serT_tRNA + 240 serV_tRNA + 60 thr1_tRNA + 60 thr2_tRNA + 120 thr3_tRNA + 40 thrU_tRNA + 120 trpT_tRNA + 160 tyr1_tRNA + 300 val1_tRNA + 120 val2_tRNA + 120 val3_tRNA. tl_elo_b0765_20_rib2, no gene assigned.
- 6270 EF-G.GTP + 266 EF-Tu.GTP.ala1-tRNA + 171 EF-Tu.GTP.ala2-tRNA + 247 EF-Tu.GTP.arg1-tRNA + 247 EF-Tu.GTP.asn1-tRNA + 418 EF-Tu.GTP.asp1-tRNA + 95 EF-Tu.GTP.cysT-tRNA + 247 EF-Tu.GTP.gln1-tRNA + 76 EF-Tu.GTP.gln2-tRNA + 361 EF-Tu.GTP.glu1-tRNA + 361 EF-Tu.GTP.gly1-tRNA + 19 EF-Tu.GTP.glyT-tRNA + 133 EF-Tu.GTP.glyU-tRNA + 304 EF-Tu.GTP.hisR-tRNA + 247 EF-Tu.GTP.ile1-tRNA + 304 EF-Tu.GTP.leu1-tRNA + 19 EF-Tu.GTP.leu2-tRNA + 38 EF-Tu.GTP.leuU-tRNA + 19 EF-Tu.GTP.leuW-tRNA + 57 EF-Tu.GTP.leuZ-tRNA + 152 EF-Tu.GTP.lys1-tRNA + 95 EF-Tu.GTP.met1-tRNA + 190 EF-Tu.GTP.phe1-tRNA + 247 EF-Tu.GTP.pro1-tRNA + 57 EF-Tu.GTP.pro2-tRNA + 76 EF-Tu.GTP.proM-tRNA + 57 EF-Tu.GTP.ser1-tRNA + 57 EF-Tu.GTP.ser2-tRNA + 38 EF-Tu.GTP.ser3-tRNA + 38 EF-Tu.GTP.serT-tRNA + 228 EF-Tu.GTP.serV-tRNA + 171 EF-Tu.GTP.thr1-tRNA + 133 EF-Tu.GTP.thr3-tRNA + 38 EF-Tu.GTP.thrU-tRNA + 95 EF-Tu.GTP.trpT-tRNA + 209 EF-Tu.GTP.tyr1-tRNA + 304 EF-Tu.GTP.val1-tRNA + 247 EF-Tu.GTP.val2-tRNA + 209 EF-Tu.GTP.val3-tRNA + 31350 mg2 + rib_ini_b0767_19 -> rib_70_elo1_b0767_19_cplx. tl_elo_b0767_19_rib1, no gene assigned.
- 6251 H2O + rib_70_elo1_b0767_19_cplx -> 6251 EF-G.GDP + 6251 EF-Tu.GDP + 266 ala1_tRNA + 171 ala2_tRNA + 247 arg1_tRNA + 247 asn1_tRNA + 418 asp1_tRNA + 95 cysT_tRNA + 19 fmet_tRNA + 247 gln1_tRNA + 76 gln2_tRNA + 361 glu1_tRNA + 361 gly1_tRNA + 19 glyT_tRNA + 133 glyU_tRNA + 12502 H+ + 285 hisR_tRNA + 247 ile1_tRNA + 304 leu1_tRNA + 19 leu2_tRNA + 38 leuU_tRNA + 19 leuW_tRNA + 57 leuZ_tRNA + 152 lys1_tRNA + 95 met1_tRNA + 31350 mg2 + 190 phe1_tRNA + 12502 Phosphate + 247 pro1_tRNA + 57 pro2_tRNA + 76 proM_tRNA + rib_70_elo2_b0767_19_cplx + 57 ser1_tRNA + 57 ser2_tRNA + 38 ser3_tRNA + 38 serT_tRNA + 228 serV_tRNA + 171 thr1_tRNA + 133 thr3_tRNA + 38 thrU_tRNA + 95 trpT_tRNA + 209 tyr1_tRNA + 304 val1_tRNA + 247 val2_tRNA + 209 val3_tRNA. tl_elo_b0767_19_rib2, no gene assigned.
- 330 EF-G.GTP + 14 EF-Tu.GTP.ala1-tRNA + 9 EF-Tu.GTP.ala2-tRNA + 13 EF-Tu.GTP.arg1-tRNA + 13 EF-Tu.GTP.asn1-tRNA + 22 EF-Tu.GTP.asp1-tRNA + 5 EF-Tu.GTP.cysT-tRNA + 13 EF-Tu.GTP.gln1-tRNA + 4 EF-Tu.GTP.gln2-tRNA + 19 EF-Tu.GTP.glu1-tRNA + 19 EF-Tu.GTP.gly1-tRNA + EF-Tu.GTP.glyT-tRNA + 7 EF-Tu.GTP.glyU-tRNA + 16 EF-Tu.GTP.hisR-tRNA + 13 EF-Tu.GTP.ile1-tRNA + 16 EF-Tu.GTP.leu1-tRNA + EF-Tu.GTP.leu2-tRNA + 2 EF-Tu.GTP.leuU-tRNA + EF-Tu.GTP.leuW-tRNA + 3 EF-Tu.GTP.leuZ-tRNA + 8 EF-Tu.GTP.lys1-tRNA + 5 EF-Tu.GTP.met1-tRNA + 10 EF-Tu.GTP.phe1-tRNA + 13 EF-Tu.GTP.pro1-tRNA + 3 EF-Tu.GTP.pro2-tRNA + 4 EF-Tu.GTP.proM-tRNA + 3 EF-Tu.GTP.ser1-tRNA + 3 EF-Tu.GTP.ser2-tRNA + 2 EF-Tu.GTP.ser3-tRNA + 2 EF-Tu.GTP.serT-tRNA + 12 EF-Tu.GTP.serV-tRNA + 9 EF-Tu.GTP.thr1-tRNA + 7 EF-Tu.GTP.thr3-tRNA + 2 EF-Tu.GTP.thrU-tRNA + 5 EF-Tu.GTP.trpT-tRNA + 11 EF-Tu.GTP.tyr1-tRNA + 16 EF-Tu.GTP.val1-tRNA + 13 EF-Tu.GTP.val2-tRNA + 11 EF-Tu.GTP.val3-tRNA + 1650 mg2 + rib_ini_b0767_1 -> rib_70_elo1_b0767_1_cplx. tl_elo_b0767_1_rib1, no gene assigned.
- 329 H2O + rib_70_elo1_b0767_1_cplx -> 329 EF-G.GDP + 329 EF-Tu.GDP + 14 ala1_tRNA + 9 ala2_tRNA + 13 arg1_tRNA + 13 asn1_tRNA + 22 asp1_tRNA + 5 cysT_tRNA + fmet_tRNA + 13 gln1_tRNA + 4 gln2_tRNA + 19 glu1_tRNA + 19 gly1_tRNA + glyT_tRNA + 7 glyU_tRNA + 658 H+ + 15 hisR_tRNA + 13 ile1_tRNA + 16 leu1_tRNA + leu2_tRNA + 2 leuU_tRNA + leuW_tRNA + 3 leuZ_tRNA + 8 lys1_tRNA + 5 met1_tRNA + 1650 mg2 + 10 phe1_tRNA + 658 Phosphate + 13 pro1_tRNA + 3 pro2_tRNA + 4 proM_tRNA + rib_70_elo2_b0767_1_cplx + 3 ser1_tRNA + 3 ser2_tRNA + 2 ser3_tRNA + 2 serT_tRNA + 12 serV_tRNA + 9 thr1_tRNA + 7 thr3_tRNA + 2 thrU_tRNA + 5 trpT_tRNA + 11 tyr1_tRNA + 16 val1_tRNA + 13 val2_tRNA + 11 val3_tRNA. tl_elo_b0767_1_rib2, no gene assigned.
- 2970 EF-G.GTP + 126 EF-Tu.GTP.ala1-tRNA + 81 EF-Tu.GTP.ala2-tRNA + 117 EF-Tu.GTP.arg1-tRNA + 117 EF-Tu.GTP.asn1-tRNA + 198 EF-Tu.GTP.asp1-tRNA + 45 EF-Tu.GTP.cysT-tRNA + 117 EF-Tu.GTP.gln1-tRNA + 36 EF-Tu.GTP.gln2-tRNA + 171 EF-Tu.GTP.glu1-tRNA + 171 EF-Tu.GTP.gly1-tRNA + 9 EF-Tu.GTP.glyT-tRNA + 63 EF-Tu.GTP.glyU-tRNA + 144 EF-Tu.GTP.hisR-tRNA + 117 EF-Tu.GTP.ile1-tRNA + 144 EF-Tu.GTP.leu1-tRNA + 9 EF-Tu.GTP.leu2-tRNA + 18 EF-Tu.GTP.leuU-tRNA + 9 EF-Tu.GTP.leuW-tRNA + 27 EF-Tu.GTP.leuZ-tRNA + 72 EF-Tu.GTP.lys1-tRNA + 45 EF-Tu.GTP.met1-tRNA + 90 EF-Tu.GTP.phe1-tRNA + 117 EF-Tu.GTP.pro1-tRNA + 27 EF-Tu.GTP.pro2-tRNA + 36 EF-Tu.GTP.proM-tRNA + 27 EF-Tu.GTP.ser1-tRNA + 27 EF-Tu.GTP.ser2-tRNA + 18 EF-Tu.GTP.ser3-tRNA + 18 EF-Tu.GTP.serT-tRNA + 108 EF-Tu.GTP.serV-tRNA + 81 EF-Tu.GTP.thr1-tRNA + 63 EF-Tu.GTP.thr3-tRNA + 18 EF-Tu.GTP.thrU-tRNA + 45 EF-Tu.GTP.trpT-tRNA + 99 EF-Tu.GTP.tyr1-tRNA + 144 EF-Tu.GTP.val1-tRNA + 117 EF-Tu.GTP.val2-tRNA + 99 EF-Tu.GTP.val3-tRNA + 14850 mg2 + rib_ini_b0767_9 -> rib_70_elo1_b0767_9_cplx. tl_elo_b0767_9_rib1, no gene assigned.
- 2961 H2O + rib_70_elo1_b0767_9_cplx -> 2961 EF-G.GDP + 2961 EF-Tu.GDP + 126 ala1_tRNA + 81 ala2_tRNA + 117 arg1_tRNA + 117 asn1_tRNA + 198 asp1_tRNA + 45 cysT_tRNA + 9 fmet_tRNA + 117 gln1_tRNA + 36 gln2_tRNA + 171 glu1_tRNA + 171 gly1_tRNA + 9 glyT_tRNA + 63 glyU_tRNA + 5922 H+ + 135 hisR_tRNA + 117 ile1_tRNA + 144 leu1_tRNA + 9 leu2_tRNA + 18 leuU_tRNA + 9 leuW_tRNA + 27 leuZ_tRNA + 72 lys1_tRNA + 45 met1_tRNA + 14850 mg2 + 90 phe1_tRNA + 5922 Phosphate + 117 pro1_tRNA + 27 pro2_tRNA + 36 proM_tRNA + rib_70_elo2_b0767_9_cplx + 27 ser1_tRNA + 27 ser2_tRNA + 18 ser3_tRNA + 18 serT_tRNA + 108 serV_tRNA + 81 thr1_tRNA + 63 thr3_tRNA + 18 thrU_tRNA + 45 trpT_tRNA + 99 tyr1_tRNA + 144 val1_tRNA + 117 val2_tRNA + 99 val3_tRNA. tl_elo_b0767_9_rib2, no gene assigned.
- 5136 EF-G.GTP + 372 EF-Tu.GTP.ala1-tRNA + 240 EF-Tu.GTP.ala2-tRNA + 252 EF-Tu.GTP.arg1-tRNA + 12 EF-Tu.GTP.argU-tRNA + 12 EF-Tu.GTP.argX-tRNA + 120 EF-Tu.GTP.asn1-tRNA + 252 EF-Tu.GTP.asp1-tRNA + 120 EF-Tu.GTP.cysT-tRNA + 132 EF-Tu.GTP.gln1-tRNA + 120 EF-Tu.GTP.gln2-tRNA + 312 EF-Tu.GTP.glu1-tRNA + 336 EF-Tu.GTP.gly1-tRNA + 12 EF-Tu.GTP.glyT-tRNA + 48 EF-Tu.GTP.glyU-tRNA + 168 EF-Tu.GTP.hisR-tRNA + 288 EF-Tu.GTP.ile1-tRNA + 12 EF-Tu.GTP.ile2-tRNA + 252 EF-Tu.GTP.leu1-tRNA + 60 EF-Tu.GTP.leu2-tRNA + 108 EF-Tu.GTP.leuU-tRNA + 24 EF-Tu.GTP.leuZ-tRNA + 132 EF-Tu.GTP.lys1-tRNA + 252 EF-Tu.GTP.met1-tRNA + 204 EF-Tu.GTP.phe1-tRNA + 168 EF-Tu.GTP.pro1-tRNA + 24 EF-Tu.GTP.pro2-tRNA + 36 EF-Tu.GTP.proL-tRNA + 48 EF-Tu.GTP.proM-tRNA + 72 EF-Tu.GTP.ser1-tRNA + 24 EF-Tu.GTP.ser2-tRNA + 48 EF-Tu.GTP.ser3-tRNA + 12 EF-Tu.GTP.serT-tRNA + 60 EF-Tu.GTP.serV-tRNA + 132 EF-Tu.GTP.thr1-tRNA + 36 EF-Tu.GTP.thr2-tRNA + 36 EF-Tu.GTP.thr3-tRNA + 60 EF-Tu.GTP.thrU-tRNA + 108 EF-Tu.GTP.trpT-tRNA + 108 EF-Tu.GTP.tyr1-tRNA + 204 EF-Tu.GTP.val1-tRNA + 48 EF-Tu.GTP.val2-tRNA + 72 EF-Tu.GTP.val3-tRNA + 25680 mg2 + rib_ini_b0774_12 -> rib_70_elo1_b0774_12_cplx. tl_elo_b0774_12_rib1, no gene assigned.
- 5124 H2O + rib_70_elo1_b0774_12_cplx -> 5124 EF-G.GDP + 5124 EF-Tu.GDP + 372 ala1_tRNA + 240 ala2_tRNA + 252 arg1_tRNA + 12 argU_tRNA + 12 argX_tRNA + 120 asn1_tRNA + 252 asp1_tRNA + 120 cysT_tRNA + 12 fmet_tRNA + 132 gln1_tRNA + 108 gln2_tRNA + 312 glu1_tRNA + 336 gly1_tRNA + 12 glyT_tRNA + 48 glyU_tRNA + 10248 H+ + 168 hisR_tRNA + 288 ile1_tRNA + 12 ile2_tRNA + 252 leu1_tRNA + 60 leu2_tRNA + 108 leuU_tRNA + 24 leuZ_tRNA + 132 lys1_tRNA + 252 met1_tRNA + 25680 mg2 + 204 phe1_tRNA + 10248 Phosphate + 168 pro1_tRNA + 24 pro2_tRNA + 36 proL_tRNA + 48 proM_tRNA + rib_70_elo2_b0774_12_cplx + 72 ser1_tRNA + 24 ser2_tRNA + 48 ser3_tRNA + 12 serT_tRNA + 60 serV_tRNA + 132 thr1_tRNA + 36 thr2_tRNA + 36 thr3_tRNA + 60 thrU_tRNA + 108 trpT_tRNA + 108 tyr1_tRNA + 204 val1_tRNA + 48 val2_tRNA + 72 val3_tRNA. tl_elo_b0774_12_rib2, no gene assigned.
- 428 EF-G.GTP + 31 EF-Tu.GTP.ala1-tRNA + 20 EF-Tu.GTP.ala2-tRNA + 21 EF-Tu.GTP.arg1-tRNA + EF-Tu.GTP.argU-tRNA + EF-Tu.GTP.argX-tRNA + 10 EF-Tu.GTP.asn1-tRNA + 21 EF-Tu.GTP.asp1-tRNA + 10 EF-Tu.GTP.cysT-tRNA + 11 EF-Tu.GTP.gln1-tRNA + 10 EF-Tu.GTP.gln2-tRNA + 26 EF-Tu.GTP.glu1-tRNA + 28 EF-Tu.GTP.gly1-tRNA + EF-Tu.GTP.glyT-tRNA + 4 EF-Tu.GTP.glyU-tRNA + 14 EF-Tu.GTP.hisR-tRNA + 24 EF-Tu.GTP.ile1-tRNA + EF-Tu.GTP.ile2-tRNA + 21 EF-Tu.GTP.leu1-tRNA + 5 EF-Tu.GTP.leu2-tRNA + 9 EF-Tu.GTP.leuU-tRNA + 2 EF-Tu.GTP.leuZ-tRNA + 11 EF-Tu.GTP.lys1-tRNA + 21 EF-Tu.GTP.met1-tRNA + 17 EF-Tu.GTP.phe1-tRNA + 14 EF-Tu.GTP.pro1-tRNA + 2 EF-Tu.GTP.pro2-tRNA + 3 EF-Tu.GTP.proL-tRNA + 4 EF-Tu.GTP.proM-tRNA + 6 EF-Tu.GTP.ser1-tRNA + 2 EF-Tu.GTP.ser2-tRNA + 4 EF-Tu.GTP.ser3-tRNA + EF-Tu.GTP.serT-tRNA + 5 EF-Tu.GTP.serV-tRNA + 11 EF-Tu.GTP.thr1-tRNA + 3 EF-Tu.GTP.thr2-tRNA + 3 EF-Tu.GTP.thr3-tRNA + 5 EF-Tu.GTP.thrU-tRNA + 9 EF-Tu.GTP.trpT-tRNA + 9 EF-Tu.GTP.tyr1-tRNA + 17 EF-Tu.GTP.val1-tRNA + 4 EF-Tu.GTP.val2-tRNA + 6 EF-Tu.GTP.val3-tRNA + 2140 mg2 + rib_ini_b0774_1 -> rib_70_elo1_b0774_1_cplx. tl_elo_b0774_1_rib1, no gene assigned.
- 427 H2O + rib_70_elo1_b0774_1_cplx -> 427 EF-G.GDP + 427 EF-Tu.GDP + 31 ala1_tRNA + 20 ala2_tRNA + 21 arg1_tRNA + argU_tRNA + argX_tRNA + 10 asn1_tRNA + 21 asp1_tRNA + 10 cysT_tRNA + fmet_tRNA + 11 gln1_tRNA + 9 gln2_tRNA + 26 glu1_tRNA + 28 gly1_tRNA + glyT_tRNA + 4 glyU_tRNA + 854 H+ + 14 hisR_tRNA + 24 ile1_tRNA + ile2_tRNA + 21 leu1_tRNA + 5 leu2_tRNA + 9 leuU_tRNA + 2 leuZ_tRNA + 11 lys1_tRNA + 21 met1_tRNA + 2140 mg2 + 17 phe1_tRNA + 854 Phosphate + 14 pro1_tRNA + 2 pro2_tRNA + 3 proL_tRNA + 4 proM_tRNA + rib_70_elo2_b0774_1_cplx + 6 ser1_tRNA + 2 ser2_tRNA + 4 ser3_tRNA + serT_tRNA + 5 serV_tRNA + 11 thr1_tRNA + 3 thr2_tRNA + 3 thr3_tRNA + 5 thrU_tRNA + 9 trpT_tRNA + 9 tyr1_tRNA + 17 val1_tRNA + 4 val2_tRNA + 6 val3_tRNA. tl_elo_b0774_1_rib2, no gene assigned.
- 10700 EF-G.GTP + 775 EF-Tu.GTP.ala1-tRNA + 500 EF-Tu.GTP.ala2-tRNA + 525 EF-Tu.GTP.arg1-tRNA + 25 EF-Tu.GTP.argU-tRNA + 25 EF-Tu.GTP.argX-tRNA + 250 EF-Tu.GTP.asn1-tRNA + 525 EF-Tu.GTP.asp1-tRNA + 250 EF-Tu.GTP.cysT-tRNA + 275 EF-Tu.GTP.gln1-tRNA + 250 EF-Tu.GTP.gln2-tRNA + 650 EF-Tu.GTP.glu1-tRNA + 700 EF-Tu.GTP.gly1-tRNA + 25 EF-Tu.GTP.glyT-tRNA + 100 EF-Tu.GTP.glyU-tRNA + 350 EF-Tu.GTP.hisR-tRNA + 600 EF-Tu.GTP.ile1-tRNA + 25 EF-Tu.GTP.ile2-tRNA + 525 EF-Tu.GTP.leu1-tRNA + 125 EF-Tu.GTP.leu2-tRNA + 225 EF-Tu.GTP.leuU-tRNA + 50 EF-Tu.GTP.leuZ-tRNA + 275 EF-Tu.GTP.lys1-tRNA + 525 EF-Tu.GTP.met1-tRNA + 425 EF-Tu.GTP.phe1-tRNA + 350 EF-Tu.GTP.pro1-tRNA + 50 EF-Tu.GTP.pro2-tRNA + 75 EF-Tu.GTP.proL-tRNA + 100 EF-Tu.GTP.proM-tRNA + 150 EF-Tu.GTP.ser1-tRNA + 50 EF-Tu.GTP.ser2-tRNA + 100 EF-Tu.GTP.ser3-tRNA + 25 EF-Tu.GTP.serT-tRNA + 125 EF-Tu.GTP.serV-tRNA + 275 EF-Tu.GTP.thr1-tRNA + 75 EF-Tu.GTP.thr2-tRNA + 75 EF-Tu.GTP.thr3-tRNA + 125 EF-Tu.GTP.thrU-tRNA + 225 EF-Tu.GTP.trpT-tRNA + 225 EF-Tu.GTP.tyr1-tRNA + 425 EF-Tu.GTP.val1-tRNA + 100 EF-Tu.GTP.val2-tRNA + 150 EF-Tu.GTP.val3-tRNA + 53500 mg2 + rib_ini_b0774_25 -> rib_70_elo1_b0774_25_cplx. tl_elo_b0774_25_rib1, no gene assigned.
- 10675 H2O + rib_70_elo1_b0774_25_cplx -> 10675 EF-G.GDP + 10675 EF-Tu.GDP + 775 ala1_tRNA + 500 ala2_tRNA + 525 arg1_tRNA + 25 argU_tRNA + 25 argX_tRNA + 250 asn1_tRNA + 525 asp1_tRNA + 250 cysT_tRNA + 25 fmet_tRNA + 275 gln1_tRNA + 225 gln2_tRNA + 650 glu1_tRNA + 700 gly1_tRNA + 25 glyT_tRNA + 100 glyU_tRNA + 21350 H+ + 350 hisR_tRNA + 600 ile1_tRNA + 25 ile2_tRNA + 525 leu1_tRNA + 125 leu2_tRNA + 225 leuU_tRNA + 50 leuZ_tRNA + 275 lys1_tRNA + 525 met1_tRNA + 53500 mg2 + 425 phe1_tRNA + 21350 Phosphate + 350 pro1_tRNA + 50 pro2_tRNA + 75 proL_tRNA + 100 proM_tRNA + rib_70_elo2_b0774_25_cplx + 150 ser1_tRNA + 50 ser2_tRNA + 100 ser3_tRNA + 25 serT_tRNA + 125 serV_tRNA + 275 thr1_tRNA + 75 thr2_tRNA + 75 thr3_tRNA + 125 thrU_tRNA + 225 trpT_tRNA + 225 tyr1_tRNA + 425 val1_tRNA + 100 val2_tRNA + 150 val3_tRNA. tl_elo_b0774_25_rib2, no gene assigned.
- 3450 EF-G.GTP + 240 EF-Tu.GTP.ala1-tRNA + 80 EF-Tu.GTP.ala2-tRNA + 180 EF-Tu.GTP.arg1-tRNA + 20 EF-Tu.GTP.argX-tRNA + 140 EF-Tu.GTP.asn1-tRNA + 190 EF-Tu.GTP.asp1-tRNA + 80 EF-Tu.GTP.cysT-tRNA + 160 EF-Tu.GTP.gln1-tRNA + 80 EF-Tu.GTP.gln2-tRNA + 250 EF-Tu.GTP.glu1-tRNA + 100 EF-Tu.GTP.gly1-tRNA + 40 EF-Tu.GTP.glyT-tRNA + 70 EF-Tu.GTP.glyU-tRNA + 50 EF-Tu.GTP.hisR-tRNA + 100 EF-Tu.GTP.ile1-tRNA + 230 EF-Tu.GTP.leu1-tRNA + 60 EF-Tu.GTP.leu2-tRNA + 50 EF-Tu.GTP.leuU-tRNA + 10 EF-Tu.GTP.leuW-tRNA + 40 EF-Tu.GTP.leuZ-tRNA + 160 EF-Tu.GTP.lys1-tRNA + 130 EF-Tu.GTP.met1-tRNA + 100 EF-Tu.GTP.phe1-tRNA + 130 EF-Tu.GTP.pro1-tRNA + 10 EF-Tu.GTP.pro2-tRNA + 10 EF-Tu.GTP.proL-tRNA + 30 EF-Tu.GTP.proM-tRNA + 40 EF-Tu.GTP.ser2-tRNA + 70 EF-Tu.GTP.ser3-tRNA + 40 EF-Tu.GTP.serV-tRNA + 90 EF-Tu.GTP.thr1-tRNA + 30 EF-Tu.GTP.thr2-tRNA + 90 EF-Tu.GTP.thr3-tRNA + 30 EF-Tu.GTP.thrU-tRNA + 20 EF-Tu.GTP.trpT-tRNA + 110 EF-Tu.GTP.tyr1-tRNA + 130 EF-Tu.GTP.val1-tRNA + 50 EF-Tu.GTP.val2-tRNA + 10 EF-Tu.GTP.val3-tRNA + 17250 mg2 + rib_ini_b0775_10 -> rib_70_elo1_b0775_10_cplx. tl_elo_b0775_10_rib1, no gene assigned.
- 3440 H2O + rib_70_elo1_b0775_10_cplx -> 3440 EF-G.GDP + 3440 EF-Tu.GDP + 240 ala1_tRNA + 80 ala2_tRNA + 180 arg1_tRNA + 20 argX_tRNA + 140 asn1_tRNA + 190 asp1_tRNA + 80 cysT_tRNA + 10 fmet_tRNA + 160 gln1_tRNA + 80 gln2_tRNA + 250 glu1_tRNA + 100 gly1_tRNA + 40 glyT_tRNA + 70 glyU_tRNA + 6880 H+ + 50 hisR_tRNA + 100 ile1_tRNA + 230 leu1_tRNA + 60 leu2_tRNA + 50 leuU_tRNA + 10 leuW_tRNA + 30 leuZ_tRNA + 160 lys1_tRNA + 130 met1_tRNA + 17250 mg2 + 100 phe1_tRNA + 6880 Phosphate + 130 pro1_tRNA + 10 pro2_tRNA + 10 proL_tRNA + 30 proM_tRNA + rib_70_elo2_b0775_10_cplx + 40 ser2_tRNA + 70 ser3_tRNA + 40 serV_tRNA + 90 thr1_tRNA + 30 thr2_tRNA + 90 thr3_tRNA + 30 thrU_tRNA + 20 trpT_tRNA + 110 tyr1_tRNA + 130 val1_tRNA + 50 val2_tRNA + 10 val3_tRNA. tl_elo_b0775_10_rib2, no gene assigned.
- 345 EF-G.GTP + 24 EF-Tu.GTP.ala1-tRNA + 8 EF-Tu.GTP.ala2-tRNA + 18 EF-Tu.GTP.arg1-tRNA + 2 EF-Tu.GTP.argX-tRNA + 14 EF-Tu.GTP.asn1-tRNA + 19 EF-Tu.GTP.asp1-tRNA + 8 EF-Tu.GTP.cysT-tRNA + 16 EF-Tu.GTP.gln1-tRNA + 8 EF-Tu.GTP.gln2-tRNA + 25 EF-Tu.GTP.glu1-tRNA + 10 EF-Tu.GTP.gly1-tRNA + 4 EF-Tu.GTP.glyT-tRNA + 7 EF-Tu.GTP.glyU-tRNA + 5 EF-Tu.GTP.hisR-tRNA + 10 EF-Tu.GTP.ile1-tRNA + 23 EF-Tu.GTP.leu1-tRNA + 6 EF-Tu.GTP.leu2-tRNA + 5 EF-Tu.GTP.leuU-tRNA + EF-Tu.GTP.leuW-tRNA + 4 EF-Tu.GTP.leuZ-tRNA + 16 EF-Tu.GTP.lys1-tRNA + 13 EF-Tu.GTP.met1-tRNA + 10 EF-Tu.GTP.phe1-tRNA + 13 EF-Tu.GTP.pro1-tRNA + EF-Tu.GTP.pro2-tRNA + EF-Tu.GTP.proL-tRNA + 3 EF-Tu.GTP.proM-tRNA + 4 EF-Tu.GTP.ser2-tRNA + 7 EF-Tu.GTP.ser3-tRNA + 4 EF-Tu.GTP.serV-tRNA + 9 EF-Tu.GTP.thr1-tRNA + 3 EF-Tu.GTP.thr2-tRNA + 9 EF-Tu.GTP.thr3-tRNA + 3 EF-Tu.GTP.thrU-tRNA + 2 EF-Tu.GTP.trpT-tRNA + 11 EF-Tu.GTP.tyr1-tRNA + 13 EF-Tu.GTP.val1-tRNA + 5 EF-Tu.GTP.val2-tRNA + EF-Tu.GTP.val3-tRNA + 1725 mg2 + rib_ini_b0775_1 -> rib_70_elo1_b0775_1_cplx. tl_elo_b0775_1_rib1, no gene assigned.